Pathway: Carbon metabolism - Rhodoluna lacicola
KEGG pathway rla01200
Organism: Rhodoluna lacicola (Prokaryotes > Bacteria > Actinomycetota > Rhodoluna)
Derived from the reference map by orthology, which does not show that the pathway is active here.
Class: Pathway map

[Pentose phosphate pathway (Pentose phosphate cycle) (module M00004, complete in this genome)]
1) beta-D-Glucose 6-phosphate => D-Glucono-1,5-lactone 6-phosphate. beta-D-Glucose 6-phosphate + NADP+ <=> D-Glucono-1,5-lactone 6-phosphate + NADPH + H+ (R02736, EC 1.1.1.363, 1.1.1.49). Catalysed by glucose-6-phosphate 1-dehydrogenase: Rhola_00007840. Alternatively: beta-D-Glucose 6-phosphate + NAD+ <=> D-Glucono-1,5-lactone 6-phosphate + NADH + H+ (R10907, EC 1.1.1.363). Catalysed by glucose-6-phosphate 1-dehydrogenase: Rhola_00007840.
2) D-Glucono-1,5-lactone 6-phosphate => 6-Phospho-D-gluconate. D-Glucono-1,5-lactone 6-phosphate + H2O <=> 6-Phospho-D-gluconate (R02035, EC 3.1.1.31). Catalysed by 6-phosphogluconolactonase: Rhola_00007820.
3) 6-Phospho-D-gluconate => D-Ribulose 5-phosphate. 6-Phospho-D-gluconate + NADP+ <=> D-Ribulose 5-phosphate + CO2 + NADPH + H+ (R01528, EC 1.1.1.44). Catalysed by 6-phosphogluconate dehydrogenase: Rhola_00002630. Alternatively: 6-Phospho-D-gluconate + NAD+ <=> D-Ribulose 5-phosphate + CO2 + NADH + H+ (R10221, EC 1.1.1.343). Catalysed by 6-phosphogluconate dehydrogenase: Rhola_00002630.
4) D-Ribulose 5-phosphate <=> D-Xylulose 5-phosphate (R01529, EC 5.1.3.1). Catalysed by ribulose-phosphate 3-epimerase: Rhola_00007500.
5) From the product of step 3: D-Ribulose 5-phosphate <=> D-Ribose 5-phosphate. D-Ribose 5-phosphate <=> D-Ribulose 5-phosphate (R01056, EC 5.3.1.6). Catalysed by ribose 5-phosphate isomerase B: Rhola_00005730.
6) D-Ribose 5-phosphate + D-Xylulose 5-phosphate <=> Sedoheptulose 7-phosphate + D-Glyceraldehyde 3-phosphate. Sedoheptulose 7-phosphate + D-Glyceraldehyde 3-phosphate <=> D-Ribose 5-phosphate + D-Xylulose 5-phosphate (R01641, EC 2.2.1.1). Catalysed by transketolase: Rhola_00007870.
7) Sedoheptulose 7-phosphate + D-Glyceraldehyde 3-phosphate <=> D-Erythrose 4-phosphate + D-Fructose 6-phosphate (R08575, EC 2.2.1.2). Catalysed by transaldolase: Rhola_00007860.
8) D-Erythrose 4-phosphate + D-Xylulose 5-phosphate <=> D-Fructose 6-phosphate + D-Glyceraldehyde 3-phosphate. D-Fructose 6-phosphate + D-Glyceraldehyde 3-phosphate <=> D-Erythrose 4-phosphate + D-Xylulose 5-phosphate (R01067, EC 2.2.1.1). Catalysed by transketolase: Rhola_00007870.
9) D-Fructose 6-phosphate <=> alpha-D-Glucose 6-phosphate. alpha-D-Glucose 6-phosphate <=> D-Fructose 6-phosphate (R13199, EC 5.3.1.9). Catalysed by glucose-6-phosphate isomerase: Rhola_00007850.
10) alpha-D-Glucose 6-phosphate <=> beta-D-Glucose 6-phosphate (R02739, EC 5.3.1.9). Catalysed by glucose-6-phosphate isomerase: Rhola_00007850.

[Citrate cycle (TCA cycle, Krebs cycle) (module M00009, complete in this genome)]
1) Acetyl-CoA + Oxaloacetate <=> Citrate. Citrate + CoA <=> Acetyl-CoA + H2O + Oxaloacetate (R00351, EC 2.3.3.1). Catalysed by citrate synthase: Rhola_00009130.
2) Citrate => Isocitrate. Citrate <=> cis-Aconitate + H2O (R01325, EC 4.2.1.3). Catalysed by aconitate hydratase A / 2-methylisocitrate dehydratase: Rhola_00006940. Then: Isocitrate <=> cis-Aconitate + H2O (R01900, EC 4.2.1.3). Catalysed by aconitate hydratase A / 2-methylisocitrate dehydratase: Rhola_00006940. Alternatively: Citrate <=> Isocitrate (R01324, EC 4.2.1.3). Catalysed by aconitate hydratase A / 2-methylisocitrate dehydratase: Rhola_00006940.
3) Isocitrate => 2-Oxoglutarate. Isocitrate + NADP+ <=> Oxalosuccinate + NADPH + H+ (R01899, EC 1.1.1.42). Catalysed by isocitrate dehydrogenase: Rhola_00011790. Then: Oxalosuccinate <=> 2-Oxoglutarate + CO2 (R00268, EC 1.1.1.42). Catalysed by isocitrate dehydrogenase: Rhola_00011790. Alternatively: Isocitrate + NADP+ <=> 2-Oxoglutarate + CO2 + NADPH + H+ (R00267, EC 1.1.1.42). Catalysed by isocitrate dehydrogenase: Rhola_00011790.
4) 2-Oxoglutarate + Enzyme N6-(lipoyl)lysine => [Dihydrolipoyllysine-residue succinyltransferase] S-succinyldihydrolipoyllysine. 2-Oxoglutarate + Thiamin diphosphate <=> 3-Carboxy-1-hydroxypropyl-ThPP + CO2 (R00621, EC 1.2.4.2). Catalysed by multifunctional 2-oxoglutarate metabolism enzyme: Rhola_00009530. Then: 3-Carboxy-1-hydroxypropyl-ThPP + Enzyme N6-(lipoyl)lysine <=> [Dihydrolipoyllysine-residue succinyltransferase] S-succinyldihydrolipoyllysine + Thiamin diphosphate (R03316, EC 1.2.4.2). Catalysed by multifunctional 2-oxoglutarate metabolism enzyme: Rhola_00009530. Alternatively: 2-Oxoglutarate + Enzyme N6-(lipoyl)lysine <=> [Dihydrolipoyllysine-residue succinyltransferase] S-succinyldihydrolipoyllysine + CO2 (R01700, EC 1.2.4.2). Catalysed by multifunctional 2-oxoglutarate metabolism enzyme: Rhola_00009530.
5) [Dihydrolipoyllysine-residue succinyltransferase] S-succinyldihydrolipoyllysine => Succinyl-CoA + Enzyme N6-(dihydrolipoyl)lysine. Succinyl-CoA + Enzyme N6-(dihydrolipoyl)lysine <=> CoA + [Dihydrolipoyllysine-residue succinyltransferase] S-succinyldihydrolipoyllysine (R02570, EC 2.3.1.61). Catalysed by multifunctional 2-oxoglutarate metabolism enzyme: Rhola_00009530.
6) Enzyme N6-(dihydrolipoyl)lysine => Enzyme N6-(lipoyl)lysine. Enzyme N6-(dihydrolipoyl)lysine + NAD+ <=> Enzyme N6-(lipoyl)lysine + NADH + H+ (R07618, EC 1.8.1.4). Catalysed by dihydrolipoyl dehydrogenase: Rhola_00006760.
7) Succinyl-CoA <=> Succinate. ATP + Succinate + CoA <=> ADP + Orthophosphate + Succinyl-CoA (R00405, EC 6.2.1.5). Catalysed by succinyl-CoA synthetase alpha subunit: Rhola_00011830; succinyl-CoA synthetase beta subunit: Rhola_00011840.
8) Succinate <=> Fumarate. Quinone + Succinate <=> Hydroquinone + Fumarate (R02164, EC 1.3.5.1). Catalysed by succinate dehydrogenase flavoprotein subunit: Rhola_00011550; succinate dehydrogenase iron-sulfur subunit: Rhola_00011560; succinate dehydrogenase cytochrome b subunit: Rhola_00011530; succinate dehydrogenase membrane anchor subunit: Rhola_00011540.
9) Fumarate <=> (S)-Malate. (S)-Malate <=> Fumarate + H2O (R01082, EC 4.2.1.2). Catalysed by fumarate hydratase, class II: Rhola_00009900.
10) (S)-Malate => Oxaloacetate. (S)-Malate + Quinone <=> Oxaloacetate + Hydroquinone (R00361, EC 1.1.5.4). Catalysed by malate dehydrogenase (quinone): Rhola_00007070.

[Glycolysis, core module involving three-carbon compounds (module M00002, complete in this genome)]
1) Glycerone phosphate <=> D-Glyceraldehyde 3-phosphate. D-Glyceraldehyde 3-phosphate <=> Glycerone phosphate (R01015, EC 5.3.1.1). Catalysed by triosephosphate isomerase (TIM): Rhola_00007790.
2) D-Glyceraldehyde 3-phosphate <=> 3-Phospho-D-glyceroyl phosphate. D-Glyceraldehyde 3-phosphate + Orthophosphate + NAD+ <=> 3-Phospho-D-glyceroyl phosphate + NADH + H+ (R01061, EC 1.2.1.12). Catalysed by glyceraldehyde 3-phosphate dehydrogenase (phosphorylating): Rhola_00007770.
3) 3-Phospho-D-glyceroyl phosphate <=> 3-Phospho-D-glycerate. ATP + 3-Phospho-D-glycerate <=> ADP + 3-Phospho-D-glyceroyl phosphate (R01512, EC 2.7.2.3). Catalysed by phosphoglycerate kinase: Rhola_00007780.
4) 3-Phospho-D-glycerate <=> 2-Phospho-D-glycerate. 2-Phospho-D-glycerate <=> 3-Phospho-D-glycerate (R01518, EC 5.4.2.11). Catalysed by 2,3-bisphosphoglycerate-dependent phosphoglycerate mutase: Rhola_00003670.
5) 2-Phospho-D-glycerate <=> Phosphoenolpyruvate. 2-Phospho-D-glycerate <=> Phosphoenolpyruvate + H2O (R00658, EC 4.2.1.11). Catalysed by enolase 1/2/3: Rhola_00010080.
6) Phosphoenolpyruvate => Pyruvate. ATP + Pyruvate <=> ADP + Phosphoenolpyruvate (R00200, EC 2.7.1.40). Catalysed by pyruvate kinase: Rhola_00007640.

[Serine biosynthesis, glycerate-3P => serine (module M00020, complete in this genome)]
1) 3-Phospho-D-glycerate => 3-Phosphonooxypyruvate. 3-Phospho-D-glycerate + NAD+ <=> 3-Phosphonooxypyruvate + NADH + H+ (R01513, EC 1.1.1.95). Catalysed by D-3-phosphoglycerate dehydrogenase / 2-oxoglutarate reductase: Rhola_00010800.
2) 3-Phosphonooxypyruvate => O-Phospho-L-serine. O-Phospho-L-serine + 2-Oxoglutarate <=> 3-Phosphonooxypyruvate + L-Glutamate (R04173, EC 2.6.1.52). Catalysed by phosphoserine aminotransferase: Rhola_00010370.
3) O-Phospho-L-serine => L-Serine. O-Phospho-L-serine + H2O <=> L-Serine + Orthophosphate (R00582, EC 3.1.3.3). Catalysed by phosphoserine phosphatase: Rhola_00008020.

[Cysteine biosynthesis, serine => cysteine (module M00021, complete in this genome)]
1) L-Serine => O-Acetyl-L-serine. L-Serine + Acetyl-CoA <=> O-Acetyl-L-serine + CoA (R00586, EC 2.3.1.30). Catalysed by serine O-acetyltransferase: Rhola_00009720.
2) O-Acetyl-L-serine + Hydrogen sulfide => L-Cysteine. O-Acetyl-L-serine + Hydrogen sulfide <=> L-Cysteine + Acetate (R00897, EC 2.5.1.47). Catalysed by cysteine synthase: Rhola_00009710.

[Reductive pentose phosphate cycle (Calvin cycle) (module M00165, partly present)]
1) CO2 + D-Ribulose 1,5-bisphosphate => 3-Phospho-D-glycerate. Reaction R00024. No gene is listed for this step.
2) 3-Phospho-D-glycerate <=> 3-Phospho-D-glyceroyl phosphate. Reaction R01512 (Rhola_00007780), as in step 3 of module M00002.
3) 3-Phospho-D-glyceroyl phosphate <=> D-Glyceraldehyde 3-phosphate. Reaction R01061 (Rhola_00007770), as in step 2 of module M00002.
4) D-Glyceraldehyde 3-phosphate <=> Glycerone phosphate. Reaction R01015 (Rhola_00007790), as in step 1 of module M00002.
5) D-Glyceraldehyde 3-phosphate + Glycerone phosphate <=> D-Fructose 1,6-bisphosphate. D-Fructose 1,6-bisphosphate <=> Glycerone phosphate + D-Glyceraldehyde 3-phosphate (R01068, EC 4.1.2.13). Catalysed by fructose-bisphosphate aldolase, class II: Rhola_00009830.
6) D-Fructose 1,6-bisphosphate => D-Fructose 6-phosphate. D-Fructose 1,6-bisphosphate + H2O <=> D-Fructose 6-phosphate + Orthophosphate (R00762, EC 3.1.3.11). Catalysed by fructose-1,6-bisphosphatase II: Rhola_00009820, Rhola_00013360.
7) D-Fructose 6-phosphate + D-Glyceraldehyde 3-phosphate <=> D-Erythrose 4-phosphate + D-Xylulose 5-phosphate. Reaction R01067 (Rhola_00007870), as in step 8 of module M00004.
8) D-Erythrose 4-phosphate + Glycerone phosphate => Sedoheptulose 1,7-bisphosphate. Sedoheptulose 1,7-bisphosphate <=> Glycerone phosphate + D-Erythrose 4-phosphate (R01829, EC 4.1.2.13). Catalysed by fructose-bisphosphate aldolase, class II: Rhola_00009830.
9) From the product of step 7: D-Erythrose 4-phosphate + D-Fructose 6-phosphate <=> Sedoheptulose 7-phosphate + D-Glyceraldehyde 3-phosphate. Reaction R08575 (Rhola_00007860), as in step 7 of module M00004.
10) From the product of step 8: Sedoheptulose 1,7-bisphosphate => Sedoheptulose 7-phosphate. Reaction R01845. No gene is listed for this step.
11) Sedoheptulose 7-phosphate + D-Glyceraldehyde 3-phosphate <=> D-Ribose 5-phosphate + D-Xylulose 5-phosphate. Reaction R01641 (Rhola_00007870), as in step 6 of module M00004.
12) D-Ribose 5-phosphate <=> D-Ribulose 5-phosphate. Reaction R01056 (Rhola_00005730), as in step 5 of module M00004.
13) From the product of step 11: D-Xylulose 5-phosphate <=> D-Ribulose 5-phosphate. Reaction R01529 (Rhola_00007500), as in step 4 of module M00004.
14) D-Ribulose 5-phosphate => D-Ribulose 1,5-bisphosphate. Reaction R01523. No gene is listed for this step.

[Glycolysis (Embden-Meyerhof pathway), glucose => pyruvate (module M00001, partly present)]
1) alpha-D-Glucose => alpha-D-Glucose 6-phosphate. ATP + alpha-D-Glucose <=> ADP + alpha-D-Glucose 6-phosphate (R01786, EC 2.7.1.2). Catalysed by glucokinase: Rhola_00008760. Alternatively: Polyphosphate + alpha-D-Glucose <=> Polyphosphate + alpha-D-Glucose 6-phosphate (R02189, EC 2.7.1.63). Catalysed by polyphosphate glucokinase: Rhola_00006610.
2) alpha-D-Glucose 6-phosphate <=> D-Fructose 6-phosphate. Reaction R13199 (Rhola_00007850), as in step 9 of module M00004.
3) D-Fructose 6-phosphate => D-Fructose 1,6-bisphosphate. Reaction R00756 or R05805. No gene is listed for this step.
4) D-Fructose 1,6-bisphosphate <=> Glycerone phosphate + D-Glyceraldehyde 3-phosphate. Reaction R01068 (Rhola_00009830), as in step 5 of module M00165.
5) Glycerone phosphate <=> D-Glyceraldehyde 3-phosphate. Reaction R01015 (Rhola_00007790), as in step 1 of module M00002.
6) D-Glyceraldehyde 3-phosphate <=> 3-Phospho-D-glyceroyl phosphate. Reaction R01061 (Rhola_00007770), as in step 2 of module M00002.
7) 3-Phospho-D-glyceroyl phosphate <=> 3-Phospho-D-glycerate. Reaction R01512 (Rhola_00007780), as in step 3 of module M00002.
8) 3-Phospho-D-glycerate <=> 2-Phospho-D-glycerate. Reaction R01518 (Rhola_00003670), as in step 4 of module M00002.
9) 2-Phospho-D-glycerate <=> Phosphoenolpyruvate. Reaction R00658 (Rhola_00010080), as in step 5 of module M00002.
10) Phosphoenolpyruvate => Pyruvate. Reaction R00200 (Rhola_00007640), as in step 6 of module M00002.

[Further reactions]
* Acetyl-CoA => Malonyl-CoA. ATP + Acetyl-CoA + HCO3- <=> ADP + Orthophosphate + Malonyl-CoA (R00742, EC 6.4.1.2). Catalysed by acetyl-CoA/propionyl-CoA/long-chain acyl-CoA carboxylase, biotin carboxylase, biotin carboxyl carrier protein: Rhola_00011390.
* Propanoyl-CoA => (S)-Methylmalonyl-CoA. ATP + Propanoyl-CoA + HCO3- <=> ADP + Orthophosphate + (S)-Methylmalonyl-CoA (R01859, EC 6.4.1.3). Catalysed by acetyl-CoA/propionyl-CoA/long-chain acyl-CoA carboxylase, biotin carboxylase, biotin carboxyl carrier protein: Rhola_00011390; propionyl-CoA/long-chain acyl-CoA carboxylase carboxyl transferase subunit: Rhola_00011320.
* Pyruvate => Oxaloacetate. ATP + Pyruvate + HCO3- <=> ADP + Orthophosphate + Oxaloacetate (R00344, EC 6.4.1.1). Catalysed by pyruvate carboxylase: Rhola_00008800.
* Glycine => L-Serine. 5,10-Methylenetetrahydrofolate + Glycine + H2O <=> Tetrahydrofolate + L-Serine (R00945, EC 2.1.2.1). Catalysed by glycine hydroxymethyltransferase: Rhola_00011750.
* Glycine => Ammonia. Glycine + Tetrahydrofolate + NAD+ <=> 5,10-Methylenetetrahydrofolate + Ammonia + CO2 + NADH + H+ (R01221, EC 1.4.1.27). Catalysed by dihydrolipoyl dehydrogenase: Rhola_00006760.
* Acetate => Acetyl-CoA. ATP + Acetate + CoA <=> AMP + Diphosphate + Acetyl-CoA (R00235, EC 6.2.1.1). Catalysed by acetyl-CoA synthetase: Rhola_00003200.
* 10-Formyltetrahydrofolate => 5,10-Methenyltetrahydrofolate. 5,10-Methenyltetrahydrofolate + H2O <=> 10-Formyltetrahydrofolate + H+ (R01655, EC 3.5.4.9). Catalysed by methylenetetrahydrofolate dehydrogenase (NADP+) / methenyltetrahydrofolate cyclohydrolase: Rhola_00011740.
* 5,10-Methenyltetrahydrofolate => 5,10-Methylenetetrahydrofolate. 5,10-Methylenetetrahydrofolate + NADP+ <=> 5,10-Methenyltetrahydrofolate + NADPH (R01220, EC 1.5.1.5). Catalysed by methylenetetrahydrofolate dehydrogenase (NADP+) / methenyltetrahydrofolate cyclohydrolase: Rhola_00011740.
* 5,10-Methylenetetrahydrofolate => 5-Methyltetrahydrofolate. 5-Methyltetrahydrofolate + NAD+ <=> 5,10-Methylenetetrahydrofolate + NADH + H+ (R07168, EC 1.5.1.54). Catalysed by methylenetetrahydrofolate reductase (NADH): Rhola_00008080.
* Propanoyl-CoA => Propenoyl-CoA. Propanoyl-CoA + Oxygen <=> Propenoyl-CoA + Hydrogen peroxide (R12356, EC 1.3.3.6). Catalysed by acyl-CoA oxidase: Rhola_00013200.
* 3-Oxopropanoate => Acetyl-CoA. 3-Oxopropanoate + CoA + NAD+ <=> Acetyl-CoA + CO2 + NADH + H+ (R00705, EC 1.2.1.18, 1.2.1.27). Catalysed by malonate-semialdehyde dehydrogenase (acetylating) / methylmalonate-semialdehyde dehydrogenase: Rhola_00009670.
* 3-Oxopropanoate => Acetyl-CoA. 3-Oxopropanoate + CoA + NADP+ <=> Acetyl-CoA + CO2 + NADPH + H+ (R00706, EC 1.2.1.18). Catalysed by malonate-semialdehyde dehydrogenase (acetylating) / methylmalonate-semialdehyde dehydrogenase: Rhola_00009670.
* Dihydrolipoylprotein => Lipoylprotein. Dihydrolipoylprotein + NAD+ <=> Lipoylprotein + NADH + H+ (R03815, EC 1.8.1.4). Catalysed by dihydrolipoyl dehydrogenase: Rhola_00006760.
* D-Ribose 5-phosphate <=> 5-Phospho-alpha-D-ribose 1-diphosphate. ATP + D-Ribose 5-phosphate <=> AMP + 5-Phospho-alpha-D-ribose 1-diphosphate (R01049, EC 2.7.6.1). Catalysed by ribose-phosphate pyrophosphokinase: Rhola_00010150.
* (Z)-But-2-ene-1,2,3-tricarboxylate <=> (2S,3R)-3-Hydroxybutane-1,2,3-tricarboxylate. (2S,3R)-3-Hydroxybutane-1,2,3-tricarboxylate <=> (Z)-But-2-ene-1,2,3-tricarboxylate + H2O (R04425, EC 4.2.1.99). Catalysed by aconitate hydratase A / 2-methylisocitrate dehydratase: Rhola_00006940.
* Pyruvate => Acetyl-CoA. Pyruvate + CoA + NAD+ <=> Acetyl-CoA + CO2 + NADH + H+ (R00209, EC 1.2.1.104). Catalysed by pyruvate dehydrogenase E1 component: Rhola_00006530; dihydrolipoyl dehydrogenase: Rhola_00006760; pyruvate dehydrogenase E2 component (dihydrolipoyllysine-residue acetyltransferase): Rhola_00006750.
* Butanoyl-CoA => Crotonoyl-CoA. Butanoyl-CoA + FAD <=> FADH2 + Crotonoyl-CoA (R01175, EC 1.3.3.6). Catalysed by acyl-CoA oxidase: Rhola_00013200.
* 2-Oxoglutarate => Succinyl-CoA. 2-Oxoglutarate + CoA + NAD+ <=> Succinyl-CoA + CO2 + NADH + H+ (R08549, EC 1.2.1.105). Catalysed by dihydrolipoyl dehydrogenase: Rhola_00006760; multifunctional 2-oxoglutarate metabolism enzyme: Rhola_00009530.
* alpha-D-Glucose 6-phosphate <=> beta-D-Fructose 6-phosphate (R02740, EC 5.3.1.9). Catalysed by glucose-6-phosphate isomerase: Rhola_00007850.
* L-Serine => Ammonia + Pyruvate. L-Serine <=> Pyruvate + Ammonia (R00220, EC 4.3.1.19). Catalysed by threonine dehydratase: Rhola_00010000.
* Formaldehyde => 5,10-Methylenetetrahydromethanopterin. 5,6,7,8-Tetrahydromethanopterin + Formaldehyde <=> 5,10-Methylenetetrahydromethanopterin + H2O (R08058, EC 4.2.1.147). Catalysed by 5,6,7,8-tetrahydromethanopterin hydro-lyase: Rhola_00000810.

[Modules complete in this genome]
* Serine biosynthesis, glycerate-3P => serine (M00020)
* Cysteine biosynthesis, serine => cysteine (M00021)
* Citrate cycle, first carbon oxidation, oxaloacetate => 2-oxoglutarate (M00010)
* Citrate cycle, second carbon oxidation, 2-oxoglutarate => oxaloacetate (M00011)
* Glycolysis, core module involving three-carbon compounds (M00002)
* Pentose phosphate pathway (Pentose phosphate cycle) (M00004)
* PRPP biosynthesis, ribose-5P => PRPP (M00005)
* Pentose phosphate pathway, oxidative phase, glucose-6P => ribulose-5P (M00006)
* Pentose phosphate pathway, non-oxidative phase, fructose-6P => ribose-5P (M00007)
* Citrate cycle (TCA cycle, Krebs cycle) (M00009)
* Pyruvate oxidation, pyruvate => acetyl-CoA (M00307)
